melatonin degradation II in an organism or community that the file does not name
Subsystem of R_gnavus (DriesClose/Validation-PaRMMoSaHN), a genome-scale metabolic model of an organism or community that the file does not name. It holds 18 reactions and 1 gene.

1. Tryptamine:oxygen oxidoreductase(deaminating)(flavin-containing), EC 1.4.3.4, 1.4.3.9
   H2O + O2 + Tryptamine => H2O2 + NH3 + Indoleacetaldehyde  (cytosol)
   Genes: BPNJPA_01110

2. Tyramine:oxygen oxidoreductase(deaminating)(flavin-containing), EC 1.4.3.4, 1.4.3.9
   H2O + O2 + Tyramine => H2O2 + NH3 + 4-Hydroxyphenylacetaldehyde  (cytosol)
   Genes: BPNJPA_01110

3. Aminoacetone:oxygen oxidoreductase(deaminating)(flavin-containing), EC 1.4.3.4, 1.4.3.9
   H2O + O2 + Aminoacetone => H2O2 + NH3 + 2-Oxopropanal  (cytosol)
   Genes: BPNJPA_01110

4. 4-[(1R)-2-Amino-1-hydroxyethyl]-1,2-benzenediol:oxygen oxidoreductase(deaminating)(flavin-containing), EC 1.4.3.4, 1.4.3.9
   H2O + O2 + Arterenol => H2O2 + NH3 + 3,4-Dihydroxymandelaldehyde  (cytosol)
   Genes: BPNJPA_01110

5. Phenethylamine:oxygen oxidoreductase (deaminating), EC 1.4.3.4, 1.4.3.9
   H2O + O2 + Phenethylamine => H2O2 + NH3 + alpha-Tolualdehyde  (cytosol)
   Genes: BPNJPA_01110

6. 5-Hydroxytryptamine:oxygen oxidoreductase(deaminating)(flavin-containing), EC 1.4.3.4, 1.4.3.9
   H2O + O2 + Serotonin => H2O2 + NH3 + 5-Hydroxyindoleacetaldehyde  (cytosol)
   Genes: BPNJPA_01110

7. 4-[(1R)-1-Hydroxy-2-(methylamino)ethyl]-1,2-benzenediol:oxygen oxidoreductase(deaminating)(flavin-containing), EC 1.4.3.4, 1.4.3.9
   H2O + O2 + L-Adrenaline => H2O2 + Methanamine + 3,4-Dihydroxymandelaldehyde  (cytosol)
   Genes: BPNJPA_01110

8. N-Acetylputrescine:oxygen oxidoreductase(deaminating)(flavin-containing), EC 1.4.3.4, 1.4.3.9
   H2O + O2 + N-Acetylputrescine => H2O2 + NH3 + N4-Acetylaminobutanal  (cytosol)
   Genes: BPNJPA_01110

9. 4-(2-Aminoethyl)-1,2-benzenediol:oxygen oxidoreductase(deaminating)(flavin-containing), EC 1.4.3.4, 1.4.3.9
   H2O + O2 + Dopamine => H2O2 + NH3 + Protocatechuatealdehyde  (cytosol)
   Genes: BPNJPA_01110

10. N-Methylhistamine:oxygen oxidoreductase (deaminating) (copper-containing), EC 1.4.3.4, 1.4.3.9
   H2O + O2 + 3-Methylhistamine => H2O2 + NH3 + Methylimidazoleacetaldehyde  (cytosol)
   Genes: BPNJPA_01110

11. 3-Methoxytyramine:oxygen oxidoreductase (deaminating) (copper-containing), EC 1.4.3.4, 1.4.3.9
   H2O + O2 + 3-Methoxytyramine => H2O2 + NH3 + 3-Methoxy-4-hydroxyphenylacetaldehyde  (cytosol)
   Genes: BPNJPA_01110

12. L-Normetanephrine:oxygen oxidoreductase (deaminating) (copper-containing), EC 1.4.3.4, 1.4.3.9
   H2O + O2 + L-Normetanephrine => H2O2 + NH3 + 3-Methoxy-4-hydroxyphenylglycolaldehyde  (cytosol)
   Genes: BPNJPA_01110

13. L-Metanephrine:oxygen oxidoreductase (deaminating) (flavin-containing), EC 1.4.3.4, 1.4.3.9
   H2O + O2 + L-Metanephrine => H2O2 + Methanamine + 3-Methoxy-4-hydroxyphenylglycolaldehyde  (cytosol)
   Genes: BPNJPA_01110

14. 3-Hydroxykynurenamine:oxygen oxidoreductase(deaminating)(flavin-containing), EC 1.4.3.4, 1.4.3.9
   O2 + 3-Hydroxykynurenamine => H2O2 + NH3 + Quinoline-4,8-diol  (cytosol)
   Genes: BPNJPA_01110

15. 5-Hydroxykynurenamine:oxygen oxidoreductase(deaminating)(flavin-containing), EC 1.4.3.4, 1.4.3.9
   O2 + 5-Hydroxykynurenamine => H2O2 + NH3 + Quinoline-4,6-diol  (cytosol)
   Genes: BPNJPA_01110

16. didemethylcitalopram:oxygen oxidoreductase(deaminating)(flavin-containing), EC 1.4.3.4, 1.4.3.9
   H2O + O2 + Didemethylcitalopram => H2O2 + NH3 + Citalopram aldehyde  (cytosol)
   Genes: BPNJPA_01110

17. Citalopram:oxygen oxidoreductase(deaminating)(flavin-containing), EC 1.4.3.4, 1.4.3.9
   H2O + O2 + Citalopram => H2O2 + Citalopram aldehyde + (CH3)2NH  (cytosol)
   Genes: BPNJPA_01110

18. Demethylcitalopram:oxygen oxidoreductase(deaminating)(flavin-containing), EC 1.4.3.4, 1.4.3.9
   H2O + O2 + Demethylcitalopram => H2O2 + Methanamine + Citalopram aldehyde  (cytosol)
   Genes: BPNJPA_01110